BV (cumbof/muODE): gamma-resorcylate degradation II
Organism: an organism or community that the file does not name
3 reactions and 1 gene.

- H+ + NADH + Maleylacetate => NAD + 3-Oxoadipate in the cytosol. 3-oxoadipate:NAD+ oxidoreductase (EC 1.3.1.32), encoded by CP000139_1_1821.
- H+ + NADPH + Maleylacetate => NADP + 3-Oxoadipate in the cytosol. 3-oxoadipate:NADP+ oxidoreductase (EC 1.3.1.32), encoded by CP000139_1_1821.
- H+ + NADH + 5-Methylmaleylacetate => NAD + 2-Methyl-3-oxoadipate in the cytosol. maleylacetate reductase (EC 1.3.1.32), encoded by CP000139_1_1821.